Fatty acid degradation in Bacillus subtilis (strain 168)
Subsystem of Path2Models BMID000000141836, a genome-scale metabolic model of Bacillus subtilis (strain 168). It holds 25 reactions and 17 genes.
The model assigns no subsystems; reactions are grouped by the KEGG pathway of their KEGG reaction, so a group may be only a fragment of its pathway. Arrows are two-way because the pipeline did not curate directions.

1. (S)-3-Hydroxybutanoyl-CoA hydro-lyase, EC 4.2.1.-, 4.2.1.116, 4.2.1.17, 4.2.1.55
   H2O + crotonoyl-CoA(4-) <=> (S)-3-hydroxybutanoyl-CoA(4-)  (intracellular)
   Genes: fadB [BSU28540]

2. (S)-3-Hydroxybutanoyl-CoA:NAD+ oxidoreductase, EC 1.1.1.157, 1.1.1.211, 1.1.1.35
   H(+) + NADH(2-) + acetoacetyl-CoA(4-) <=> (S)-3-hydroxybutanoyl-CoA(4-) + NAD(+)  (intracellular)
   Genes: fadN [BSU32840] or mmgB [BSU24160]

3. (S)-hydroxyhexanoyl-CoA:NAD+ oxidoreductase, EC 1.1.1.211, 1.1.1.35
   H(+) + NADH(2-) + 3-oxohexanoyl-CoA <=> (S)-3-hydroxyhexanoyl-CoA + NAD(+)  (intracellular)
   Genes: fadN [BSU32840]

4. (S)-Hydroxyhexanoyl-CoA hydro-lyase, EC 4.2.1.-, 4.2.1.17, 4.2.1.74
   H2O + trans-hex-2-enoyl-CoA <=> (S)-3-hydroxyhexanoyl-CoA  (intracellular)
   Genes: fadB [BSU28540]

5. (S)-hydroxyoctanoyl-CoA:NAD+ oxidoreductase, EC 1.1.1.211, 1.1.1.35
   H(+) + NADH(2-) + 3-oxooctanoyl-CoA <=> (S)-3-hydroxyoctanoyl-CoA + NAD(+)  (intracellular)
   Genes: fadN [BSU32840]

6. (S)-Hydroxyoctanoyl-CoA hydro-lyase, EC 4.2.1.17, 4.2.1.74
   H2O + trans-oct-2-enoyl-CoA <=> (S)-3-hydroxyoctanoyl-CoA  (intracellular)
   Genes: fadB [BSU28540]

7. (S)-hydroxydecanoyl-CoA:NAD+ oxidoreductase, EC 1.1.1.211, 1.1.1.35
   H(+) + NADH(2-) + 3-oxodecanoyl-CoA <=> (S)-3-hydroxydecanoyl-CoA + NAD(+)  (intracellular)
   Genes: fadN [BSU32840]

8. (S)-Hydroxydecanoyl-CoA hydro-lyase, EC 4.2.1.17, 4.2.1.74
   H2O + trans-dec-2-enoyl-CoA <=> (S)-3-hydroxydecanoyl-CoA  (intracellular)
   Genes: fadB [BSU28540]

9. (S)-3-hydroxydodecanoyl-CoA:NAD+ oxidoreductase, EC 1.1.1.211, 1.1.1.35
   H(+) + NADH(2-) + 3-oxolauroyl-CoA <=> (S)-3-hydroxylauroyl-CoA + NAD(+)  (intracellular)
   Genes: fadN [BSU32840]

10. (S)-3-Hydroxydodecanoyl-CoA hydro-lyase, EC 4.2.1.17, 4.2.1.74
   H2O + trans-dodec-2-enoyl-CoA(4-) <=> (S)-3-hydroxylauroyl-CoA  (intracellular)
   Genes: fadB [BSU28540]

11. primary_alcohol:NAD+ oxidoreductase, EC 1.1.1.1, 1.1.1.71
   H(+) + NADH(2-) + aldehyde <=> NAD(+) + a primary alcohol  (intracellular)
   Genes: adhB [BSU26970]

12. (S)-3-Hydroxytetradecanoyl-CoA:NAD+ oxidoreductase, EC 1.1.1.211, 1.1.1.35
   H(+) + NADH(2-) + 3-oxotetradecanoyl-CoA <=> (S)-3-hydroxytetradecanoyl-CoA + NAD(+)  (intracellular)
   Genes: fadN [BSU32840]

13. (S)-3-Hydroxytetradecanoyl-CoA hydro-lyase, EC 4.2.1.17, 4.2.1.74
   H2O + trans-tetradec-2-enoyl-CoA <=> (S)-3-hydroxytetradecanoyl-CoA  (intracellular)
   Genes: fadB [BSU28540]

14. Aldehyde:NAD+ oxidoreductase, EC 1.2.1.3, 1.2.1.5
   H2O + aldehyde + NAD(+) <=> 2 H(+) + NADH(2-) + fatty acid anion  (intracellular)
   Genes: gucD [BSU02470] or vdhT [BSU07350] or dhaS [BSU19310] or ywdH [BSU37960] or aldY [BSU38830] or aldX [BSU39860]

15. Fatty acid,reduced-flaboprotein:oxygen oxidoreductase (RH-hydroxylating or -epoxidizing), EC 1.14.14.1
   2-hydroxy fatty acid + H2O + an oxidized flavoprotein <=> a reduced flavoprotein + dioxygen + fatty acid anion  (intracellular)
   Genes: cypD [BSU07250] or cypB [BSU27160]

16. (S)-3-Hydroxyhexadecanoyl-CoA:NAD+ oxidoreductase, EC 1.1.1.211, 1.1.1.35
   H(+) + NADH(2-) + 3-oxopalmitoyl-CoA(4-) <=> NAD(+) + (S)-3-hydroxypalmitoyl-CoA  (intracellular)
   Genes: fadN [BSU32840]

17. (S)-3-Hydroxyhexadecanoyl-CoA hydro-lyase, EC 4.2.1.17, 4.2.1.74
   H2O + (E)-hexadec-2-enoyl-CoA <=> (S)-3-hydroxypalmitoyl-CoA  (intracellular)
   Genes: fadB [BSU28540]

18. butanoyl-CoA:acetyl-CoA C-butanoyltransferase, EC 2.3.1.155, 2.3.1.16, 2.3.1.9
   CoA + 3-oxohexanoyl-CoA <=> acetyl-CoA(4-) + butanoyl-CoA  (intracellular)
   Genes: yhfS [BSU10350] or mmgA [BSU24170] or fadA [BSU32830]

19. Hexanoyl-CoA:acetyl-CoA C-acyltransferase, EC 2.3.1.155, 2.3.1.16, 2.3.1.9
   CoA + 3-oxooctanoyl-CoA <=> acetyl-CoA(4-) + hexanoyl-CoA  (intracellular)
   Genes: fadA [BSU32830]

20. Octanoyl-CoA:acetyl-CoA C-acyltransferase, EC 2.3.1.155, 2.3.1.16, 2.3.1.9
   CoA + 3-oxodecanoyl-CoA <=> acetyl-CoA(4-) + octanoyl-CoA(4-)  (intracellular)
   Genes: fadA [BSU32830]

21. Decanoyl-CoA:acetyl-CoA C-acyltransferase, EC 2.3.1.155, 2.3.1.16, 2.3.1.9
   CoA + 3-oxolauroyl-CoA <=> acetyl-CoA(4-) + decanoyl-CoA  (intracellular)
   Genes: fadA [BSU32830]

22. Lauroyl-CoA:acetyl-CoA C-acyltransferase, EC 2.3.1.155, 2.3.1.16, 2.3.1.9
   CoA + 3-oxotetradecanoyl-CoA <=> acetyl-CoA(4-) + lauroyl-CoA(4-)  (intracellular)
   Genes: fadA [BSU32830]

23. myristoyl-CoA:acetylCoA C-myristoyltransferase, EC 2.3.1.155, 2.3.1.16, 2.3.1.9
   CoA + 3-oxopalmitoyl-CoA(4-) <=> acetyl-CoA(4-) + myristoyl-CoA(4-)  (intracellular)
   Genes: fadA [BSU32830]

24. Acetyl-CoA:acetyl-CoA C-acetyltransferase, EC 2.3.1.16, 2.3.1.9
   CoA + acetoacetyl-CoA(4-) <=> 2 acetyl-CoA(4-)  (intracellular)
   Genes: yhfS [BSU10350] or mmgA [BSU24170]

25. Palmitate:CoA ligase (AMP-forming), EC 6.2.1.12, 6.2.1.3
   diphosphate(3-) + AMP + palmitoyl-CoA <=> palmitate + CoA + ATP  (intracellular)
   Genes: lcfB [BSU10270] or lcfA [BSU28560]